Generated by homology with MetaCyc database (JunGeng/Microbiota-D3): L-lysine biosynthesis I
Organism: Coprococcus eutactus ATCC 27759
6 reactions and 7 genes.

1. 4-hydroxy-tetrahydrodipicolinate synthase, EC 4.3.3.7
   L-aspartate 4-semialdehyde + pyruvate → (2S,4S)-4-hydroxy-2,3,4,5-tetrahydrodipicolinate + H+ + H2O  (system)
   Genes: dapA
   Evidence: PMID 20503968
   KEGG R10147, R02292

2. 4-hydroxy-tetrahydrodipicolinate reductase, EC 1.17.1.8
   (2S,4S)-4-hydroxy-2,3,4,5-tetrahydrodipicolinate + NADH-P-OR-NOP + H+ → (S)-2,3,4,5-tetrahydrodipicolinate + NAD(P)+ + H2O  (system)
   Genes: dapB
   Evidence: PMID 4378965
   Rhea 35333; KEGG R04199, R04198

3. diaminopimelate epimerase, EC 5.1.1.7
   L,L-diaminopimelate ⇌ meso-diaminopimelate  (system)
   Genes: dapF
   Rhea 15396; KEGG R02735

4. diaminopimelate decarboxylase, EC 4.1.1.20
   meso-diaminopimelate + H+ → CO2 + L-lysine  (system)
   Genes: NQ536_RS13220
   Rhea 15102; KEGG R00451

5. aspartate kinase;aspartokinase, EC 2.7.2.4
   ATP + L-aspartate → ADP + L-aspartyl-4-phosphate  (system)
   Genes: NQ536_RS10040 or NQ536_RS11850
   Rhea 23779; KEGG R00480

6. aspartate semialdehyde dehydrogenase;aspartate-beta-semialdehyde dehydrogenase;aspartate-semialdehyde dehydrogenase, EC 1.2.1.11
   L-aspartate 4-semialdehyde + NADP+ + phosphate ⇌ L-aspartyl-4-phosphate + NADPH + H+  (system)
   Genes: asd
   Rhea 24287; KEGG R02291

Genes: dapA, dapF, NQ536_RS13220, dapB, NQ536_RS10040, NQ536_RS11850, asd